# Fructose and mannose metabolism - Pontibacillus sp. ALD_SL1
KEGG pathway pona00051
Organism: Pontibacillus sp. ALD_SL1 (Prokaryotes > Bacteria > Bacilli > Pontibacillus)
Projected from a reference pathway through KEGG orthologs, so not all of it need apply to this organism.
Only part of this genome's gene assignments is listed here.
Class: Metabolism > Carbohydrate metabolism

## Reactions
D-Fructose 6-phosphate => D-Fructose 1,6-bisphosphate. ATP + D-Fructose 6-phosphate <=> ADP + D-Fructose 1,6-bisphosphate (R00756, EC 2.7.1.11). Catalysed by 6-phosphofructokinase 1: pfkA (IMZ31_14145).
D-Fructose 1,6-bisphosphate => D-Fructose 6-phosphate. D-Fructose 1,6-bisphosphate + H2O <=> D-Fructose 6-phosphate + Orthophosphate (R00762, EC 3.1.3.11). Catalysed by fructose-1,6-bisphosphatase II: glpX (IMZ31_15290), glpX (IMZ31_17640).
D-Fructose 1,6-bisphosphate <=> D-Glyceraldehyde 3-phosphate. D-Fructose 1,6-bisphosphate <=> Glycerone phosphate + D-Glyceraldehyde 3-phosphate (R01068, EC 4.1.2.13). Catalysed by fructose-bisphosphate aldolase, class II: fba (IMZ31_17655).
D-Fructose 1-phosphate <=> Glycerone phosphate + D-Glyceraldehyde (R02568, EC 4.1.2.13). Catalysed by fructose-bisphosphate aldolase, class II: fba.
D-Fructose 1-phosphate => D-Fructose 1,6-bisphosphate. ATP + D-Fructose 1-phosphate <=> ADP + D-Fructose 1,6-bisphosphate (R13203, EC 2.7.1.56). Catalysed by 1-phosphofructokinase: pfkB (IMZ31_15740).
D-Allose 6-phosphate <=> D-Allulose 6-phosphate (R09030, EC 5.3.1.6). Catalysed by ribose 5-phosphate isomerase B: rpiB (IMZ31_17555).
